Reactions with no subsystem in Chlamydia trachomatis L1/1322/p2 (part 2 of 3)
Subsystem of Path2Models BMID000000142768, a genome-scale metabolic model of Chlamydia trachomatis L1/1322/p2. It holds 364 reactions and 152 genes.

reaction | equation | compartment | EC | gene rule | PMID
MNXR64075_i | H(+) + a cis,cis-delta11,23-3-oxo-C42:2-[acp] + NADPH ⇌ a cis,cis-delta11,23-3-hydroxyC42:2-[acp] + NADP(+) | intracellular | 1.1.1.100 | MetaCyc_GJU4_251_MONOMER | -
MNXR64058_i | H(+) + a cis,cis-delta5,17-3-oxo-C36:2-[acp] + NADPH ⇌ a cis,cis-delta5,17-3-hydroxyC36:2[acp] + NADP(+) | intracellular | 1.1.1.100 | MetaCyc_GJU4_251_MONOMER | -
MNXR64025_i | H(+) + a cis,cis-delta17,35-3-oxo-C54:2-[acp] + NADPH ⇌ a cis,cis-delta17,35-3-hydroxyC54:2-[acp] + NADP(+) | intracellular | 1.1.1.100 | MetaCyc_GJU4_251_MONOMER | -
MNXR64037_i | H(+) + a cis,cis-delta9,21-3-oxo-C40:2-[acp] + NADPH ⇌ a cis,cis-delta9,21-3-hydroxyC40:2-[acp] + NADP(+) | intracellular | 1.1.1.100 | MetaCyc_GJU4_251_MONOMER | -
MNXR64011_i | H(+) + a cis,cis-delta13,31-3-oxo-C50:2-[acp] + NADPH ⇌ a cis,cis-delta13,31-3-hydroxy C50:2-[acp] + NADP(+) | intracellular | 1.1.1.100 | MetaCyc_GJU4_251_MONOMER | -
MNXR64052_i | H(+) + a cis-delta7-3-oxo-C26:1-[acp] + NADPH ⇌ a cis-delta7-3-hydroxyC26:1-[acp] + NADP(+) | intracellular | 1.1.1.100 | MetaCyc_GJU4_251_MONOMER | -
MNXR64073_i | H(+) + a cis,cis-delta9,27-3-oxo-C46:2-[acp] + NADPH ⇌ a cis,cis-delta9,27-3-hydroxyC46:2-[acp] + NADP(+) | intracellular | 1.1.1.100 | MetaCyc_GJU4_251_MONOMER | -
MNXR64065_i | H(+) + a cis,cis-delta15,27-3-oxo-C46:2-[acp] + NADPH ⇌ a cis,cis-delta15,27-3-hydroxyC46:2-[acp] + NADP(+) | intracellular | 1.1.1.100 | MetaCyc_GJU4_251_MONOMER | -
MNXR64059_i | H(+) + a cis,cis-delta19,37-3-oxo-C56:2-[acp] + NADPH ⇌ a cis,cis-delta19,37-3-hydroxy-C56:2-[acp] + NADP(+) | intracellular | 1.1.1.100 | MetaCyc_GJU4_251_MONOMER | -
MNXR64051_i | H(+) + a cis-delta15-3-oxo-C34:1-[acp] + NADPH ⇌ a cis-delta15-3-hydroxyC34:1-[acp] + NADP(+) | intracellular | 1.1.1.100 | MetaCyc_GJU4_251_MONOMER | -
MNXR64039_i | H(+) + a cis-delta13-3-oxo-C32:1-[acp] + NADPH ⇌ a cis-delta13-3-hydroxyC32:1-[acp] + NADP(+) | intracellular | 1.1.1.100 | MetaCyc_GJU4_251_MONOMER | -
MNXR23888_i | H(+) + a 3-oxo-petroslinoyl-[acp] + NADPH ⇌ a (R)-3-hydroxypetroselinoyl-[acp] + NADP(+) | intracellular | 1.1.1.100 | MetaCyc_GJU4_251_MONOMER | -
MNXR23889_i | a petrosel-2-enoyl-[acp] + H2O ⇌ a (R)-3-hydroxypetroselinoyl-[acp] | intracellular | 4.2.1.- | - | -
MNXR21506_i | H(+) + a 3-oxo-glutaryl-[acp] methyl ester + NADPH ⇌ a 3R-hydroxyglutaryl-[acp] methyl ester + NADP(+) | intracellular | 1.1.1.100 | - | -
MNXR21507_i | a 3R-hydroxyglutaryl-[acp] methyl ester ⇌ an enoylglutaryl-[acp] methyl ester + H2O | intracellular | 4.2.1.59 | - | -
MNXR23882_i | H(+) + NADPH + a 3-oxo-palmitoyl-[acp] ⇌ an (R)-3-hydroxypalmitoyl-[acp] + NADP(+) | intracellular | 1.1.1.100 | MetaCyc_GJU4_251_MONOMER or MetaCyc_GJU4_863_MONOMER | -
MNXR20008_i | H2O + a trans hexadecenoyl-[acp] ⇌ an (R)-3-hydroxypalmitoyl-[acp] | intracellular | 4.2.1.59 | MetaCyc_GJU4_863_MONOMER | -
MNXR23866_i | H(+) + NADPH + a trans hex-2-enoyl-[acp] ⇌ NADP(+) + a hexanoyl-[acp] | intracellular | 1.3.1.39 | MetaCyc_GJU4_863_MONOMER | -
MNXR63793_i | H(+) + a hexanoyl-[acp] + malonyl-CoA ⇌ CoA + CO(2) + a 3-oxo-octanoyl-[acp] | intracellular | 2.3.1.41 | MetaCyc_GJU4_863_MONOMER | -
MNXR23868_i | H(+) + NADPH + a 3-oxo-octanoyl-[acp] ⇌ a (R)-3-hydroxyoctanoyl-[acp] + NADP(+) | intracellular | 1.1.1.100 | MetaCyc_GJU4_251_MONOMER or MetaCyc_GJU4_863_MONOMER | -
MNXR20007_i | H2O + a trans oct-2-enoyl-[acp] ⇌ a (R)-3-hydroxyoctanoyl-[acp] | intracellular | 4.2.1.59 | MetaCyc_GJU4_863_MONOMER | -
MNXR23876_i | H(+) + NADPH + a trans dodec-2-enoyl-[acp] ⇌ NADP(+) + a dodecanoyl-[acp] | intracellular | 1.3.1.39 | - | -
MNXR63796_i | H(+) + a dodecanoyl-[acp] + malonyl-CoA ⇌ CoA + CO(2) + a 3-oxo-myristoyl-[acp] | intracellular | 2.3.1.41 | MetaCyc_GJU4_863_MONOMER | -
MNXR63792_i | H(+) + a butyryl-[acp] + malonyl-CoA ⇌ CoA + CO(2) + a 3-oxo-hexanoyl-[acp] | intracellular | 2.3.1.41 | MetaCyc_GJU4_863_MONOMER | -
MNXR23864_i | H(+) + NADPH + a 3-oxo-hexanoyl-[acp] ⇌ an (R)-3-hydroxyhexanoyl-[acp] + NADP(+) | intracellular | 1.1.1.100 | MetaCyc_GJU4_251_MONOMER or MetaCyc_GJU4_863_MONOMER | -
MNXR23865_i | H2O + a trans hex-2-enoyl-[acp] ⇌ an (R)-3-hydroxyhexanoyl-[acp] | intracellular | 4.2.1.59 | - | -
MNXR62742_i | H(+) + NADPH + a 3-oxo-docosapentaenoyl [acp] ⇌ NADP(+) + 3R-hydroxy-docosapentaenoyl [acp] | intracellular | 1.1.1.100 | MetaCyc_GJU4_251_MONOMER or MetaCyc_GJU4_863_MONOMER | -
MNXR23883_i | H(+) + NADPH + a trans hexadecenoyl-[acp] ⇌ a palmitoyl-[acp] + NADP(+) | intracellular | 1.3.1.39 | - | -
RXN3O-1803 | a palmitoyl-[acp] + a malonyl-[acp] ⇌ a 3-oxo-stearoyl-[acp] + CO(2) + holo-[acyl-carrier protein] | intracellular | - | - | -
MNXR36778_i | a 3-oxo-cis-vaccenoyl-[acp] + CO(2) + holo-[acyl-carrier protein] ⇌ a palmitoleoyl-[acp] + a malonyl-[acp] | intracellular | 2.3.1.179 | - | -
MNXR24531_i | CoA + CO(2) + a 3-oxo-behenoyl-[acp] ⇌ icosanoyl-CoA(4-) + a malonyl-[acp] | intracellular | 2.3.1.41 | MetaCyc_GJU4_253_MONOMER or MetaCyc_GJU4_819_MONOMER | -
MNXR37885_i | CO(2) + a 3-oxo-palmitoyl-[acp] + holo-[acyl-carrier protein] ⇌ a myristoyl-[acp] + a malonyl-[acp] | intracellular | 2.3.1.41 | - | -
MNXR23880_i | H(+) + NADPH + a trans tetradec-2-enoyl-[acp] ⇌ NADP(+) + a myristoyl-[acp] | intracellular | 1.3.1.39 | - | -
MNXR63797_i | H(+) + a myristoyl-[acp] + malonyl-CoA ⇌ CoA + CO(2) + a 3-oxo-palmitoyl-[acp] | intracellular | 2.3.1.41 | MetaCyc_GJU4_863_MONOMER | -
MNXR63794_i | H(+) + an octanoyl-[acp] + malonyl-CoA ⇌ CoA + CO(2) + a 3-oxo-decanoyl-[acp] | intracellular | 2.3.1.41 | MetaCyc_GJU4_863_MONOMER | -
MNXR23871_i | H(+) + NADPH + a 3-oxo-decanoyl-[acp] ⇌ NADP(+) + an (R)-3-hydroxydecanoyl-[acp] | intracellular | 1.1.1.100 | MetaCyc_GJU4_251_MONOMER or MetaCyc_GJU4_863_MONOMER | -
MNXR20342_i | H2O + a trans-Δ2-decenoyl-[acp] ⇌ an (R)-3-hydroxydecanoyl-[acp] | intracellular | 4.2.1.59 | MetaCyc_GJU4_863_MONOMER | -
MNXR23861_i | H(+) + NADPH + an acetoacetyl-[acp] ⇌ NADP(+) + a (R)-3-hydroxybutanoyl-[acp] | intracellular | 1.1.1.100 | MetaCyc_GJU4_251_MONOMER or MetaCyc_GJU4_863_MONOMER | -
MNXR20006_i | H2O + a crotonyl-[acp] ⇌ a (R)-3-hydroxybutanoyl-[acp] | intracellular | 4.2.1.59 | - | -
MNXR23862_i | H(+) + NADPH + a crotonyl-[acp] ⇌ NADP(+) + a butyryl-[acp] | intracellular | 1.3.1.39 | MetaCyc_GJU4_863_MONOMER | -
MNXR37880_i | CO(2) + a 3-oxo-hexanoyl-[acp] + holo-[acyl-carrier protein] ⇌ a butyryl-[acp] + a malonyl-[acp] | intracellular | 2.3.1.41 | - | -
MNXR23948_i | H(+) + NADH(2-) + a crotonyl-[acp] ⇌ a butyryl-[acp] + NAD(+) | intracellular | 1.3.1.9 | - | -
MNXR55548_i: Dihydrolipoamide:NAD+ oxidoreductase | H(+) + NADH(2-) + lipoamide ⇌ (R)-dihydrolipoamide + NAD(+) | intracellular | 1.8.1.4 | MetaCyc_GJU4_588_MONOMER | -
MNXR20330_i | H(+) + NADH(2-) + a trans-2-enoyl-[acyl-carrier protein] ⇌ a 2,3,4-saturated fatty acyl-[acp] + NAD(+) | intracellular | 1.3.1.9 | - | -
MNXR23954_i | H(+) + NADH(2-) + a trans hexadecenoyl-[acp] ⇌ a palmitoyl-[acp] + NAD(+) | intracellular | 1.3.1.9 | - | -
MNXR37887_i | H2O + a palmitoyl-[acp] ⇌ H(+) + palmitate + holo-[acyl-carrier protein] | intracellular | 3.1.2.14 | - | -
MNXR63989_i | an octanoyl-[acp] + lipoylprotein ⇌ a [lipoyl-carrier protein] N6-octanoyl-L-lysine + holo-[acyl-carrier protein] | intracellular | 2.3.1.181 | - | -
MNXR63877_i | ATP + octanoate + lipoylprotein ⇌ diphosphate(3-) + AMP + a [lipoyl-carrier protein] N6-octanoyl-L-lysine | intracellular | - | - | -
MNXR63990_i | 2 5'-deoxyadenosine + 2 L-methionine zwitterion + a [lipoyl-carrier protein] N6-lipoyl-L-lysine ⇌ 2 S-adenosyl-L-methionine + a [lipoyl-carrier protein] N6-octanoyl-L-lysine + 2 hydrogen sulfide | intracellular | 2.8.1.8 | MetaCyc_GJU4_589_MONOMER | -
MNXR710_i | H(+) + S-adenosyl-L-homocysteine + menaquinol-8 ⇌ S-adenosyl-L-methionine + 2-demethylmenaquinol-8 | intracellular | 2.1.1.163 | MetaCyc_GJU4_454_MONOMER | -
MNXR59168_i: S-adenosyl-L-methionine:tRNA 5-methylaminomethyl-2-thiouridine methyltransferase | H(+) + S-adenosyl-L-homocysteine + tRNA containing 5-methylaminomethyl-2-thiouridylate ⇌ S-adenosyl-L-methionine + a tRNA containing 5-aminomethyl-2-thiouridine | intracellular | 2.1.1.61 | MetaCyc_GJU4_301_MONOMER | -
MNXR62389_i | S-adenosyl-L-homocysteine + malonyl-CoA methyl ester ⇌ S-adenosyl-L-methionine + malonyl-CoA | intracellular | 2.1.1.197 | - | -
MNXR24845_i | S-adenosyl-L-homocysteine + N7-methylguanine46 in tRNA ⇌ guanine46 in tRNA + S-adenosyl-L-methionine | intracellular | 2.1.1.33 | MetaCyc_GJU4_882_MONOMER | -
MNXR57541_i | H(+) + S-adenosyl-L-homocysteine + N1-methylguanine9 in tRNA ⇌ guanine9 in tRNA + S-adenosyl-L-methionine | intracellular | 2.1.1.221 | MetaCyc_GJU4_28_MONOMER | -
MNXR57540_i | H(+) + S-adenosyl-L-homocysteine + N1-methylguanine37 in tRNA ⇌ guanine37 in tRNA + S-adenosyl-L-methionine | intracellular | 2.1.1.228 | MetaCyc_GJU4_28_MONOMER | -
MNXR1632_i | H(+) + S-adenosyl-L-homocysteine + ubiquinol-8 ⇌ S-adenosyl-L-methionine + 3-demethylubiquinol-8 | intracellular | 2.1.1.64 | - | -
MNXR63932_i | H(+) + a 1,2-diacylglycerol-3-phosphate + CTP(3-) ⇌ diphosphate(3-) + a CDP-2,3,4-saturated-diacylglycerol | intracellular | 2.7.7.41 | MetaCyc_GJU4_478_MONOMER | -
MNXR63196_i | 2 H(+) + diphosphate(3-) + AMP + a [tRNAIle2]-2-lysidine34 ⇌ a [tRNAIle2]-cytidine34 + ATP + L-lysinium(1+) | intracellular | 6.3.4.19 | MetaCyc_GJU4_895_MONOMER | -
MNXR63715_i | 4-hydroxybenzoate + all-trans-Heptaprenyl diphosphate ⇌ diphosphate(3-) + 3-heptaprenyl-4-hydroxybenzoate | intracellular | 2.5.1.39 | MetaCyc_GJU4_230_MONOMER | -
MNXR56197_i | H(+) + diphosphate(3-) + 3-decaprenyl-4-hydroxybenzoate ⇌ 4-hydroxybenzoate + all-trans-decaprenyl diphosphate | intracellular | 2.5.1.39 | MetaCyc_GJU4_230_MONOMER | -
MNXR21421_i | 4-hydroxybenzoate + a polyisoprenyl diphosphate ⇌ diphosphate(3-) + a 4-hydroxy-3-polyprenylbenzoate | intracellular | 2.5.1.39 | MetaCyc_GJU4_230_MONOMER | -
MNXR4373_i: diphosphate phosphohydrolase | H(+) + 2 phosphate ⇌ diphosphate(3-) + H2O | intracellular | 3.6.1.1 | MetaCyc_GJU4_821_MONOMER | -
MNXR63935_i | Dimethylallyl diphosphate + polynucleotide ⇌ diphosphate(3-) + a tRNA containing N6-dimethylallyladenosine | intracellular | 2.5.1.75 | MetaCyc_GJU4_815_MONOMER | -
MNXR62071_i | ATP + messenger RNA ⇌ diphosphate(3-) + messenger RNA | intracellular | 2.7.7.19 | MetaCyc_GJU4_432_MONOMER or MetaCyc_GJU4_744_MONOMER | -
MNXR59141_i: Deoxynucleoside triphosphate:DNA deoxynucleotidyltransferase | 2'-deoxyribonucleoside triphosphate + DNA ⇌ diphosphate(3-) + DNA | intracellular | 2.7.7.31, 2.7.7.49, 2.7.7.7 | MetaCyc_GJU4_79_MONOMER or MetaCyc_GJU4_275_MONOMER or MetaCyc_GJU4_523_MONOMER or MetaCyc_GJU4_567_MONOMER or MetaCyc_GJU4_576_MONOMER | -
MNXR61655_i | H2O + a RNA-DNA hybrid ⇌ DNA + a nucleoside monophosphate | intracellular | 3.1.26.4 | MetaCyc_GJU4_30_MONOMER | -
MNXR37944_i | a tRNA precursor with a 5' extension and a long 3' trailer ⇌ a tRNA precursor with a 5' extension + a nucleoside monophosphate | intracellular | 3.1.13.1 | MetaCyc_GJU4_419_MONOMER | -
MNXR37999_i | ribonucleoside diphosphate + a tRNA precursor with a 5' extension ⇌ a tRNA precursor with a 5' extension and a short 3' extension + phosphate | intracellular | 2.7.7.56 | MetaCyc_GJU4_897_MONOMER | -
MNXR37998_i | a tRNA precursor with a 5' extension and a long 3' trailer ⇌ a tRNA precursor with a 5' extension and a short 3' extension + a nucleoside monophosphate | intracellular | 3.1.13.1 | MetaCyc_GJU4_366_MONOMER or MetaCyc_GJU4_419_MONOMER | -
MNXR38001_i | a tRNA precursor with a 5' extension and a short 3' extension ⇌ a tRNA precursor with a 5' extension + a nucleoside monophosphate | intracellular | 3.1.13.5 | - | -
MNXR24308_i | a tRNA precursor with a 5' extension ⇌ a single-stranded RNA + an uncharged tRNA | intracellular | 3.1.26.5 | MetaCyc_GJU4_366_MONOMER | -
MNXR19663_i | RNase III mRNA processing substrate ⇌ RNase III processing product mRNA + 2 a single-stranded RNA | intracellular | 3.1.26.3 | MetaCyc_GJU4_311_MONOMER or MetaCyc_GJU4_366_MONOMER | -
MNXR24321_i | RNase E mRNA processing substrate ⇌ RNase E processing product mRNA + a single-stranded RNA | intracellular | 3.1.26.12 | MetaCyc_GJU4_366_MONOMER or MetaCyc_GJU4_859_MONOMER | -
MNXR19661_i | RNase E degradation substrate mRNA ⇌ a single-stranded RNA | intracellular | 3.1.26.12 | MetaCyc_GJU4_366_MONOMER or MetaCyc_GJU4_859_MONOMER | -
MNXR24322_i | 5S rRNA + 2 a single-stranded RNA ⇌ 9S rRNA | intracellular | 3.1.26.12 | MetaCyc_GJU4_366_MONOMER or MetaCyc_GJU4_859_MONOMER | -
MNXR24323_i | RNase G degradation substrate mRNA ⇌ 2 a single-stranded RNA | intracellular | 3.1.26.12 | MetaCyc_GJU4_366_MONOMER or MetaCyc_GJU4_859_MONOMER | -
MNXR19665_i | a tRNA precursor with a 5' extension and a short 3' extension ⇌ a single-stranded RNA + a tRNA precursor with a short 3' extension | intracellular | 3.1.26.5 | MetaCyc_GJU4_366_MONOMER or MetaCyc_GJU4_833_MONOMER or MetaCyc_GJU4_834_MONOMER | -
MNXR38002_i | a tRNA precursor with a short 3' extension ⇌ an uncharged tRNA + a nucleoside monophosphate | intracellular | 3.1.13.5 | - | -
MNXR38000_i | ribonucleoside diphosphate + an uncharged tRNA ⇌ a tRNA precursor with a short 3' extension + phosphate | intracellular | 2.7.7.56 | MetaCyc_GJU4_897_MONOMER | -
MNXR38004_i | a nucleoside monophosphate ⇌ mutated tRNA | intracellular | 3.1.13.1 | MetaCyc_GJU4_419_MONOMER | -
MNXR36848_i | a nucleoside monophosphate ⇌ RNase II degradation substrate mRNA | intracellular | 3.1.13.1 | MetaCyc_GJU4_366_MONOMER or MetaCyc_GJU4_419_MONOMER | -
MNXR61637_i | H2O + single-stranded DNA ⇌ a single-stranded oligodeoxyribonucleotide + a nucleoside monophosphate | intracellular | 3.1.11.6 | MetaCyc_GJU4_347_MONOMER or MetaCyc_GJU4_348_MONOMER | -
MNXR36394_i: 5'-ribonucleotide phosphohydrolase | H2O + a nucleoside monophosphate ⇌ ribonucleoside + phosphate | intracellular | 3.1.3.31, 3.1.3.5 | MetaCyc_GJU4_229_MONOMER | -
MNXR24313_i | a polycistronic tRNA precursor ⇌ a tRNA precursor with a 5' extension and a short 3' extension + a polycistronic tRNA precursor | intracellular | 3.1.26.12 | MetaCyc_GJU4_366_MONOMER or MetaCyc_GJU4_859_MONOMER | -
MNXR24306_i | a polycistronic tRNA precursor ⇌ a polycistronic tRNA precursor + a tRNA precursor with a 5' extension and a long 3' trailer | intracellular | 3.1.26.12 | MetaCyc_GJU4_366_MONOMER or MetaCyc_GJU4_859_MONOMER | -
MNXR14612_i | diphosphate(3-) + RNA ⇌ RNA + ribonucleoside triphosphate | intracellular | 2.7.7.48, 2.7.7.6 | MetaCyc_GJU4_329_MONOMER or MetaCyc_GJU4_538_MONOMER | -
MNXR61660_i | RNA + H2O ⇌ a 3' phosphooligonucleotide + nucleoside 3'-phosphate | intracellular | 3.1.27.1, 3.1.27.5 | MetaCyc_GJU4_366_MONOMER | -
MNXR17217_i | RNA + ribonucleoside diphosphate ⇌ RNA + phosphate | intracellular | 2.7.7.56, 2.7.7.8 | MetaCyc_GJU4_897_MONOMER | -
MNXR8314_i: ATP:nucleoside-diphosphate phosphotransferase | H(+) + ATP + ribonucleoside diphosphate ⇌ ribonucleoside triphosphate + ADP | intracellular | 2.7.4.6 | MetaCyc_GJU4_531_MONOMER | -
MNXR24114_i | H(+) + an apo glycine-cleavage complex H protein + lipoate + ATP ⇌ diphosphate(3-) + AMP + a [glycine-cleavage complex H protein] N6-lipoyl-L-lysine | intracellular | 2.7.7.63 | MetaCyc_GJU4_299_MONOMER or MetaCyc_GJU4_530_MONOMER | -
MNXR62758_i | AMP + a [glycine-cleavage complex H protein] N6-lipoyl-L-lysine ⇌ an apo glycine-cleavage complex H protein + lipoyl-AMP(1-) | intracellular | 2.7.7.63 | MetaCyc_GJU4_299_MONOMER or MetaCyc_GJU4_530_MONOMER | -
MNXR63595_i | AMP + a [lipoyl-carrier protein] N6-lipoyl-L-lysine ⇌ lipoyl-AMP(1-) + lipoylprotein | intracellular | 2.7.7.63 | MetaCyc_GJU4_299_MONOMER or MetaCyc_GJU4_530_MONOMER | -
MNXR62751_i | H2O + a [lipoyl-carrier protein] N6-lipoyl-L-lysine ⇌ lipoate + lipoylprotein | intracellular | 3.5.1.- | - | -
MNXR62752_i | a [lipoyl-carrier protein] N6-lipoyl-L-lysine + glycine cleavage system lipoyl carrier ⇌ a [glycine-cleavage complex H protein] N6-lipoyl-L-lysine + lipoylprotein | intracellular | 2.3.1.200 | - | -
MNXR24017_i | diphosphate(3-) + a carboxy-adenylated-[ThiS sulfur-carrier protein] ⇌ a ThiS sulfur-carrier protein + ATP | intracellular | 2.7.7.73 | - | -
MNXR24802_i | 2-iminoacetate + 1-deoxy-D-xylulose 5-phosphate(2-) + a thiocarboxy-adenylated-[ThiS-Protein] ⇌ a ThiS sulfur-carrier protein + 2 H2O + (R,Z)- 2-(2-carboxy-4-methylthiazol-5(2H)-ylidene)ethyl phosphate | intracellular | 2.8.1.10 | - | -
MNXR20176_i | a biotinylated [BCCP monomer] + diphosphate(3-) + AMP ⇌ a [biotin-carboxyl-carrier protein monomer] + ATP + biotin | intracellular | 6.3.4.15 | - | -
MNXR37883_i | CO(2) + a 3-oxo-dodecanoyl-[acp] + holo-[acyl-carrier protein] ⇌ a decanoyl-[acp] + a malonyl-[acp] | intracellular | 2.3.1.41 | - | -
MNXR23872_i | H(+) + NADPH + a trans-Δ2-decenoyl-[acp] ⇌ NADP(+) + a decanoyl-[acp] | intracellular | 1.3.1.39 | - | -
MNXR23951_i | H(+) + NADH(2-) + a trans-Δ2-decenoyl-[acp] ⇌ a decanoyl-[acp] + NAD(+) | intracellular | 1.3.1.9 | - | -
MNXR23953_i | H(+) + NADH(2-) + a trans tetradec-2-enoyl-[acp] ⇌ a myristoyl-[acp] + NAD(+) | intracellular | 1.3.1.9 | - | -
MNXR23952_i | H(+) + NADH(2-) + a trans dodec-2-enoyl-[acp] ⇌ a dodecanoyl-[acp] + NAD(+) | intracellular | 1.3.1.9 | - | -
MNXR23950_i | H(+) + NADH(2-) + a trans oct-2-enoyl-[acp] ⇌ an octanoyl-[acp] + NAD(+) | intracellular | 1.3.1.9 | - | -
MNXR23869_i | H(+) + NADPH + a trans oct-2-enoyl-[acp] ⇌ NADP(+) + an octanoyl-[acp] | intracellular | 1.3.1.39 | - | -
MNXR37882_i | CO(2) + a 3-oxo-decanoyl-[acp] + holo-[acyl-carrier protein] ⇌ an octanoyl-[acp] + a malonyl-[acp] | intracellular | 2.3.1.41 | - | -
MNXR37881_i | CO(2) + a 3-oxo-octanoyl-[acp] + holo-[acyl-carrier protein] ⇌ a malonyl-[acp] + a hexanoyl-[acp] | intracellular | 2.3.1.41 | - | -
MNXR23949_i | H(+) + NADH(2-) + a trans hex-2-enoyl-[acp] ⇌ a hexanoyl-[acp] + NAD(+) | intracellular | 1.3.1.9 | - | -
MNXR22917_i | H(+) + NADH(2-) + a [2-oxoglutarate dehydrogenase E2 protein] N6-lipoyl-L-lysine ⇌ a [2-oxoglutarate dehydrogenase E2 protein] N6-dihydrolipoyl-L-lysine + NAD(+) | intracellular | 1.8.1.4 | MetaCyc_GJU4_57_MONOMER or MetaCyc_GJU4_588_MONOMER | -
MNXR22918_i | H(+) + NADH(2-) + an [apo BCAA dehydrogenase E2 protein] N6-lipoyl-L-lysine ⇌ an [apo BCAA dehydrogenase E2 protein] N6-dihydrolipoyl-L-lysine + NAD(+) | intracellular | 1.8.1.4 | MetaCyc_GJU4_360_MONOMER or MetaCyc_GJU4_588_MONOMER | -
MNXR61473_i | H(+) + NADH(2-) + a [lipoyl-carrier protein] N6-lipoyl-L-lysine ⇌ a [lipoyl-carrier protein] N6-dihydrolipoyl-L-lysine + NAD(+) | intracellular | 1.8.1.4 | MetaCyc_GJU4_588_MONOMER | -
MNXR3956_i: 3-methyl-2-oxobutanoate:NAD+ oxidoreductase (CoA-mehtylpropanoylating) | CoA + 3-methyl-2-oxobutanoate + NAD(+) ⇌ NADH(2-) + CO(2) + isobutyryl-CoA | intracellular | 1.2.1.25 | MetaCyc_GJU4_360_MONOMER | -
MNXR22349_i | NADH(2-) + H2O ⇌ (6R)-6beta-hydroxy-1,4,5,6-tetrahydronicotinamide adenine dinucleotide | intracellular | - | - | -
MNXR22348_i | NADH(2-) + H2O ⇌ (6S)-6beta-hydroxy-1,4,5,6-tetrahydronicotinamide adenine dinucleotide | intracellular | - | - | -
MNXR19616_i | H(+) + NADPH + a 3-oxoacyl-[acp] ⇌ NADP(+) + a (3R)-3-hydroxyacyl-[acyl-carrier protein] | intracellular | 1.1.1.100 | MetaCyc_GJU4_251_MONOMER or MetaCyc_GJU4_863_MONOMER | -
MNXR19611_i | H2O + a trans-2-enoyl-[acyl-carrier protein] ⇌ a (3R)-3-hydroxyacyl-[acyl-carrier protein] | intracellular | 4.2.1.59 | MetaCyc_GJU4_863_MONOMER | -
RXN3O-5293 | a stearoyl-[acp] + NADP(+) ⇌ a trans-octadec-2-enoyl-[acp] + NADPH + H(+) | intracellular | - | - | -
MNXR4893_i: superoxide:superoxide oxidoreductase | 2 H(+) + 2 superoxide ⇌ hydrogen peroxide + dioxygen | intracellular | 1.15.1.1 | MetaCyc_GJU4_308_MONOMER | -
RXN-13836 | a 7-hydroxy-long-chain acyl-[acp]: + a reduced flavodoxin + dioxygen ⇌ a 7,8-dihydroxy-long-chain acyl-[acp]: + an oxidized flavodoxin + H2O | intracellular | - | - | -
MNXR24365_i | H2O + dATP + an oxidized flavodoxin ⇌ ATP + a reduced flavodoxin | intracellular | - | - | -
MNXR63906_i | 4 H(+) + 2 H2O + 2 L-glutamine residue ⇌ 4 H(+) + 2 an ubiquinol + dioxygen | intracellular | 1.10.3.- | MetaCyc_GJU4_14_MONOMER or MetaCyc_GJU4_15_MONOMER | -
MNXR62587_i | 5 H(+) + 2 H2O + 2 L-glutamine residue ⇌ 5 H(+) + 2 an ubiquinol + dioxygen | intracellular | 1.10.3.10, 1.10.3.11 | MetaCyc_GJU4_14_MONOMER or MetaCyc_GJU4_15_MONOMER | -
MNXR64189_i | succinate(2-) + L-glutamine residue ⇌ an ubiquinol + fumarate(2-) | intracellular | 1.3.5.1 | MetaCyc_GJU4_622_MONOMER | -
MNXR52112_i | succinate(2-) + a menaquinone ⇌ a menaquinol + fumarate(2-) | intracellular | 1.3.5.4 | MetaCyc_GJU4_622_MONOMER | -
MNXR63934_i | protoporphyrinogen(2-) + 3 a menaquinone ⇌ 3 a menaquinol + Protoporphyrin | intracellular | 1.3.5.3 | - | -
MNXR64188_i | H(+) + CoA + succinate(2-) + GTP ⇌ GDP(2-) + phosphate + succinyl-CoA | intracellular | 6.2.1.4 | MetaCyc_GJU4_874_MONOMER or MetaCyc_GJU4_875_MONOMER | -
MNXR55661_i: Itaconate:CoA ligase (GDP-forming) | H(+) + CoA + itaconate(2-) + GTP ⇌ itaconyl-CoA(5-) + GDP(2-) + phosphate | intracellular | 6.2.1.4 | MetaCyc_GJU4_874_MONOMER or MetaCyc_GJU4_875_MONOMER | -
MNXR63988_i | H2O + dGDP + an oxidized NrdH glutaredoxin-like protein ⇌ GDP(2-) + a reduced NrdH glutaredoxin-like protein | intracellular | 1.17.4.- | - | -
MNXR63987_i | H2O + dADP + an oxidized NrdH glutaredoxin-like protein ⇌ ADP + a reduced NrdH glutaredoxin-like protein | intracellular | 1.17.4.- | - | -
MNXR24226_i | H(+) + NH4(+) ⇌ NH4(+) | intracellular | - | - | -
MNXR62931_i | H(+) + 2-iminoacetate + H2O ⇌ NH4(+) + glyoxylate | intracellular | 1.4.3.19 | - | -
MNXR37222_i | 4 H(+) + H2O + 4 porphobilinogen(1-) ⇌ 4 H(+) + 4 NH4(+) + hydroxymethylbilane | intracellular | 2.5.1.61 | MetaCyc_GJU4_313_MONOMER | -
MNXR61613_i | pyruvate + 3'-phospho-L-histidine ⇌ a [protein]-L-histidine + phosphoenolpyruvate | intracellular | 2.7.3.9 | MetaCyc_GJU4_355_MONOMER | -